SRR9220300.asm1 (Gibbons-Lab/2021_microbiome_course_data): Iron uptake and metabolism
Organism: an organism or community that the file does not name
6 reactions and 3 genes.
The model file names no subsystems; reactions are grouped by the subsystem or pathway that their identifiers have in BiGG, VMH, KEGG or MetaCyc, so a group may be only a fragment of its pathway.

reaction | equation | compartment | EC | gene rule | PMID
Iron transport from ferric dicitrate via ABC system  periplasm | ATP [cytosol] + Fe(III)dicitrate [periplasm] + H2O [cytosol] -> ADP [cytosol] + Fe(III)dicitrate [cytosol] + H+ [cytosol] + Phosphate [cytosol] | several | - | k141_44_9 or k141_80_7 | -
Ferric dicitrate chelation | 2 Citrate + Iron (Fe3+) <-> Fe(III)dicitrate | cytosol | - | none (spontaneous) | -
Ferrypioverdine  Pputida specific  Ton dependent transport | Ferrypyoverdine P putida KT2440 specific [extracellular space] + H+ [periplasm] -> Ferrypyoverdine P putida KT2440 specific [periplasm] + H+ [cytosol] | several | - | - | -
Ferrypyoverdine  dissociation reduction  Pputida specific | 2 Ferrypyoverdine P putida KT2440 specific + Reduced pyrroloquinoline-quinone <-> 2 Fe2+ + 2 H+ + Pyrroloquinoline-quinone + 2 Pyoverdine P putida specific | periplasm | - | - | -
Pyoverdine export system | ATP [cytosol] + H2O [cytosol] + Pyoverdine P putida specific [periplasm] -> ADP [cytosol] + H+ [cytosol] + Phosphate [cytosol] + Pyoverdine P putida specific [extracellular space] | several | - | k141_73_142 | -
Ferripyoverdine complex formation  P putida KT2440 specific | Iron (Fe3+) + Pyoverdine P putida specific <-> Ferrypyoverdine P putida KT2440 specific | extracellular space | - | none (spontaneous) | -